KBase model GCF_000020985.1: Inorganic Ion Transport and Metabolism
Organism: Thermodesulfovibrio yellowstonii DSM 11347
7 reactions and 7 genes.
The model file names no subsystems; reactions are grouped by the subsystem or pathway that their identifiers have in BiGG, VMH, KEGG or MetaCyc, so a group may be only a fragment of its pathway.

1. Cadmium-translocating P-type ATPase, EC 3.6.3.3, 3.6.3.46, 3.A.3.-.-
   H2O [cytosol] + ATP [cytosol] + Cd2+ [cytosol] → ADP [cytosol] + Phosphate [cytosol] + H+ [cytosol] + Cd2+ [extracellular space]
   Genes: THEYE_RS09760

2. iron (II) transport via ABC system
   H2O [cytosol] + ATP [cytosol] + Fe2+ [extracellular space] → ADP [cytosol] + Phosphate [cytosol] + H+ [cytosol] + Fe2+ [cytosol]
   Genes: feoB and feoB

3. phosphate-transporting ATPase, EC 3.6.3.27, 3.A.1.7.-, 7.3.2.1
   H2O [cytosol] + ATP [cytosol] + Phosphate [extracellular space] ⇌ ADP [cytosol] + 2 Phosphate [cytosol] + H+ [cytosol]
   Genes: pstA and pstB and pstS and pstS and pstC

4. zinc transport via ABC system, EC 3.A.1.15.-, 7.2.2.s
   H2O [cytosol] + ATP [cytosol] + Zn2+ [extracellular space] → ADP [cytosol] + Phosphate [cytosol] + Zn2+ [cytosol] + H+ [cytosol]
   Genes: THEYE_RS08675

5. ATP phosphohydrolase (ferric-ion-transporting), EC 3.6.3.30, 7.2.2.e
   H2O [cytosol] + ATP [cytosol] + fe3 [extracellular space] → ADP [cytosol] + Phosphate [cytosol] + H+ [cytosol] + fe3 [cytosol]

6. Mercury (Hg+2) ABC transporter
   H2O [cytosol] + ATP [cytosol] + Hg2+ [cytosol] → ADP [cytosol] + Phosphate [cytosol] + H+ [cytosol] + Hg2+ [extracellular space]
   Genes: THEYE_RS09760

7. Hydrogen sulfide oxidation
   Sulfate + H+ → 2 O2 + H2S  (cytosol)

Genes: THEYE_RS09760, feoB, pstA, pstB, pstS, pstC, THEYE_RS08675